Path2Models BMID000000140348: Cysteine and methionine metabolism
Organism: Rickettsia bellii (strain OSU 85-389)
10 reactions and 11 genes.
The model assigns no subsystems; reactions are grouped by the KEGG pathway of their KEGG reaction, so a group may be only a fragment of its pathway. Arrows are two-way because the pipeline did not curate directions.

1. ATP:L-aspartate 4-phosphotransferase (MNXR861_i), EC 2.7.2.4
   ATP + L-aspartate(1-) ⇌ 4-phosphonato-L-aspartic acid(2-) + ADP  (intracellular)
   Genes: A1I_07820 or MetaCyc_GH75_1484_MONOMER

2. L-Aspartate-4-semialdehyde:NADP+ oxidoreductase (phosphorylating) (MNXR832_i), EC 1.2.1.11
   H(+) + 4-phosphonato-L-aspartic acid(2-) + NADPH ⇌ L-aspartate 4-semialdehyde + NADP(+) + phosphate  (intracellular)
   Genes: A1I_05230 or MetaCyc_GH75_982_MONOMER

3. L-homoserine:NADP+ oxidoreductase (MNXR3045_i), EC 1.1.1.3
   H(+) + L-aspartate 4-semialdehyde + NADPH ⇌ L-homoserine zwitterion + NADP(+)  (intracellular)

4. S-Adenosyl-L-methionine:DNA (cytosine-5-)-methyltransferase (MNXR59724_i), EC 2.1.1.37
   H(+) + a DNA 5-methylcytosine + S-adenosyl-L-homocysteine ⇌ DNA-Cytosines + S-adenosyl-L-methionine  (intracellular)
   Genes: A1I_02475 or A1I_07740 or A1I_07745

5. L-cysteate:2-oxoglutarate aminotransferase (MNXR31786_i), EC 2.6.1.1
   2-oxoglutarate + L-cysteate(1-) ⇌ 3-sulfonatopyruvate(2-) + L-glutamate  (intracellular)
   Genes: A1I_00880 or MetaCyc_GH75_166_MONOMER

6. 3-sulfino-L-alanine:2-oxoglutarate aminotransferase (MNXR54915_i), EC 2.6.1.-, 2.6.1.1
   2-oxoglutarate + 3-sulfino-L-alanine ⇌ 3-sulfinyl-pyruvate + L-glutamate  (intracellular)
   Genes: A1I_00880

7. L-Cysteine:2-oxoglutarate aminotransferase (MNXR30967_i), EC 2.6.1.1, 2.6.1.3
   2-oxoglutarate + L-cysteine zwitterion ⇌ 3-mercaptopyruvate + L-glutamate  (intracellular)
   Genes: A1I_00880

8. L-cysteine:2-oxoglutarate aminotransferase (MNXR1357_i), EC 2.6.1.1
   2-oxoglutarate + L-cysteine zwitterion ⇌ 3-mercaptopyruvate + glutamate(1-)  (intracellular)
   Genes: A1I_00880

9. N-Formyl-L-methionine amidohydrolase (MNXR7341_i), EC 3.5.1.31
   H2O + N-formyl-L-methioninate ⇌ formate + L-methionine zwitterion  (intracellular)
   Genes: MetaCyc_GH75_790_MONOMER or MetaCyc_GH75_846_MONOMER

10. 5-Methyltetrahydrofolate:L-homocysteine S-methyltransferase (MNXR3495_i), EC 2.1.1.13, 2.1.1.14
   L-methionine zwitterion + (6S)-5,6,7,8-tetrahydrofolate ⇌ homocysteine zwitterion + 5-methyltetrahydrofolate(2-)  (intracellular)